bin72.mdl (vicru93/Community-scale-metabolic-modelling-in-AD): Nicotinate and nicotinamide metabolism
Organism: an organism or community that the file does not name
16 reactions and 24 genes.
The model file names no subsystems; reactions are grouped by the subsystem or pathway that their identifiers have in BiGG, VMH, KEGG or MetaCyc, so a group may be only a fragment of its pathway.

1. Nicotinamide ribonucleotide phosphohydrolase, EC 3.1.3.5
   H2O + Nicotinamide ribonucleotide → Phosphate + N-Ribosylnicotinamide  (cytosol)
   Genes: (bin72.fa_assembly.RAST.CDS.678 and bin72.fa_assembly.RAST.CDS.678_mRNA and bin72.fa_assembly.RAST.CDS.679_mRNA and bin72.fa_assembly.RAST.CDS.679) or (bin72.fa_assembly.RAST.CDS.362 and bin72.fa_assembly.RAST.CDS.362_mRNA)

2. N-Ribosylnicotinamide:orthophosphate ribosyltransferase, EC 2.4.2.1
   Phosphate + N-Ribosylnicotinamide ⇌ H+ + Nicotinamide + Ribose 1-phosphate  (cytosol)
   Genes: bin72.fa_assembly.RAST.CDS.1045 and bin72.fa_assembly.RAST.CDS.385_mRNA and bin72.fa_assembly.RAST.CDS.1045_mRNA and bin72.fa_assembly.RAST.CDS.385

3. Nicotinamide amidohydrolase, EC 3.5.1.19, 3.5.1.4
   H2O + Nicotinamide → NH3 + Niacin  (cytosol)
   Genes: bin72.fa_assembly.RAST.CDS.2048_mRNA and bin72.fa_assembly.RAST.CDS.2048

4. Nicotinate D-ribonucleoside:orthophosphate ribosyltransferase, EC 2.4.2.1
   Phosphate + Nicotinate D-ribonucleoside ⇌ H+ + Niacin + Ribose 1-phosphate  (cytosol)
   Genes: bin72.fa_assembly.RAST.CDS.1045 and bin72.fa_assembly.RAST.CDS.385_mRNA and bin72.fa_assembly.RAST.CDS.1045_mRNA and bin72.fa_assembly.RAST.CDS.385

5. Nicotinate D-ribonucleotide:diphosphate phosphoribosyltransferase, EC 2.4.2.11
   PRPP + Niacin → PPi + Nicotinate ribonucleotide  (cytosol)

6. Nicotinate D-ribonucleotide phosphohydrolase, EC 3.1.3.5
   H2O + Nicotinate ribonucleotide → Phosphate + Nicotinate D-ribonucleoside  (cytosol)
   Genes: (bin72.fa_assembly.RAST.CDS.678 and bin72.fa_assembly.RAST.CDS.678_mRNA and bin72.fa_assembly.RAST.CDS.679_mRNA and bin72.fa_assembly.RAST.CDS.679) or (bin72.fa_assembly.RAST.CDS.362 and bin72.fa_assembly.RAST.CDS.362_mRNA)

7. Nicotinamide-D-ribonucleotide amidohydrolase, EC 3.5.1.42
   H2O + Nicotinamide ribonucleotide ⇌ NH3 + Nicotinate ribonucleotide  (cytosol)
   Genes: bin72.fa_assembly.RAST.CDS.226

8. ATP:nicotinamide-nucleotide adenylyltransferase, EC 2.7.7.1, 2.7.7.18
   ATP + Nicotinate ribonucleotide ⇌ PPi + Deamido-NAD  (cytosol)
   Genes: bin72.fa_assembly.RAST.CDS.1235 and bin72.fa_assembly.RAST.CDS.1235_mRNA

9. Deamido-NAD+:L-glutamine amido-ligase (AMP-forming), EC 6.3.5.1
   H2O + ATP + L-Glutamine + Deamido-NAD → NAD + PPi + AMP + L-Glutamate + 2 H+  (cytosol)
   Genes: bin72.fa_assembly.RAST.CDS.288

10. deamido-NAD+:ammonia ligase (AMP-forming), EC 6.3.1.5, 6.3.5.1
   ATP + NH3 + Deamido-NAD → NAD + PPi + AMP + 2 H+  (cytosol)
   Genes: bin72.fa_assembly.RAST.CDS.288

11. ATP:nicotinamide-nucleotide adenylyltransferase, EC 2.7.7.1, 2.7.7.18
   ATP + Nicotinamide ribonucleotide → NAD + PPi  (cytosol)
   Genes: bin72.fa_assembly.RAST.CDS.1235 and bin72.fa_assembly.RAST.CDS.1235_mRNA

12. ATP:NAD+ 2'-phosphotransferase, EC 2.7.1.23
   ATP + NAD ⇌ NADP + ADP + H+  (cytosol)
   Genes: bin72.fa_assembly.RAST.CDS.68 and bin72.fa_assembly.RAST.CDS.68_mRNA

13. L-aspartate:oxygen oxidoreductase, EC 1.4.3.16
   O2 + L-Aspartate → H2O2 + H+ + Iminoaspartate  (cytosol)
   Genes: bin72.fa_assembly.RAST.CDS.997_mRNA and bin72.fa_assembly.RAST.CDS.997

14. glycerone phosphate:iminosuccinate alkyltransferase (cyclizing), EC 2.5.1.72
   Glycerone-phosphate + Iminoaspartate → 2 H2O + Phosphate + Quinolinate  (cytosol)
   Genes: bin72.fa_assembly.RAST.CDS.915 and bin72.fa_assembly.RAST.CDS.915_mRNA

15. Nicotinate-nucleotide:pyrophosphate phosphoribosyltransferase (carboxylating), EC 2.4.2.19
   H+ + PRPP + Quinolinate → CO2 + PPi + Nicotinate ribonucleotide  (cytosol)
   Genes: bin72.fa_assembly.RAST.CDS.1264 and bin72.fa_assembly.RAST.CDS.1264_mRNA

16. L-aspartate:NAD+ oxidoreductase (deaminating), EC 1.4.1.21
   NAD + L-Aspartate → NADH + 2 H+ + Iminoaspartate  (cytosol)

Genes: bin72.fa_assembly.RAST.CDS.915, bin72.fa_assembly.RAST.CDS.915_mRNA, bin72.fa_assembly.RAST.CDS.678, bin72.fa_assembly.RAST.CDS.678_mRNA, bin72.fa_assembly.RAST.CDS.679_mRNA, bin72.fa_assembly.RAST.CDS.679, bin72.fa_assembly.RAST.CDS.362, bin72.fa_assembly.RAST.CDS.362_mRNA, bin72.fa_assembly.RAST.CDS.288, bin72.fa_assembly.RAST.CDS.226, bin72.fa_assembly.RAST.CDS.1264, bin72.fa_assembly.RAST.CDS.1264_mRNA, bin72.fa_assembly.RAST.CDS.2048_mRNA, bin72.fa_assembly.RAST.CDS.2048, bin72.fa_assembly.RAST.CDS.1235, bin72.fa_assembly.RAST.CDS.1235_mRNA, bin72.fa_assembly.RAST.CDS.1045, bin72.fa_assembly.RAST.CDS.385_mRNA, bin72.fa_assembly.RAST.CDS.1045_mRNA, bin72.fa_assembly.RAST.CDS.385, bin72.fa_assembly.RAST.CDS.68, bin72.fa_assembly.RAST.CDS.68_mRNA, bin72.fa_assembly.RAST.CDS.997_mRNA, bin72.fa_assembly.RAST.CDS.997